Organism: Bos taurus
Category: Metabolite Pathway / Metabolic
Propagated by homology from SMP0017283

## Description
A triglyceride (TG, triacylglycerol, TAG, or triacylglyceride) is an ester derived from glycerol and three fatty acids. Triglycerides are the main constituents of body fat in humans and other animals, as well as vegetable fat. They are also present in the blood to enable the bidirectional transference of adipose fat and blood glucose from the liver, and are a major component of human skin oils. (Wikipedia) De novo biosynthesis of triglycerides is also known as the phosphatidic acid pathway, and it is mainly associated with the liver and adipose tissue. All membrane-localized enzymes are coloured dark green in the image. First, dihydroxyacetone phosphate (or glycerone phosphate) from glycolysis is used by the cytosolic enzyme glycerol-3-phosphate dehydrogenase [NAD(+)] to synthesize sn-glycerol 3-phosphate. Second, the mitochondrial outer membrane enzyme glycerol-3-phosphate acyltransferase esterifies an acyl-group to the sn-1 position of sn-glycerol 3-phosphate to form 1-acyl-sn-glycerol 3-phosphate (lysophosphatidic acid or LPA). The next three steps are localized to the endoplasmic reticulum membrane. The enzyme 1-acyl-sn-glycerol-3-phosphate acyltransferase converts LPA into phosphatidic acid (1,2-diacyl-sn-glycerol 3-phosphate) by esterifying an acyl-group to the sn-2 position of the glycerol backbone. Next, magnesium-dependent phosphatidate phosphatase catalyzes the conversion of phosphatidic acid into diacylglycerol. Last, the enzyme diacylglycerol O-acyltransferase synthesizes triacylglycerol from diacylglycerol and a fatty acyl-CoA.

## Reactions among these elements
1. Dihydroxyacetone phosphate + NADH => Glycerol 3-phosphate + NAD; catalyst: Glycerol-3-phosphate dehydrogenase [NAD(+)], cytoplasmic (GPD1)
2. Pentadecanoyl-CoA + Glycerol 3-phosphate => Coenzyme A + LysoPA(15:0/0:0); catalyst: Glycerol-3-phosphate acyltransferase (GNPAT), glycerol-3-phosphate acyltransferase
3. LysoPA(15:0/0:0) + Nervonoyl-CoA => Coenzyme A + PA(15:0/24:1(15Z)); catalyst: 1-Acyl-sn-glycerol-3-phosphate acyltransferase (AGPAT1)
4. PA(15:0/24:1(15Z)) + Water => DG(15:0/24:1(15Z)/0:0) + Phosphate; catalyst: Phosphatidate phosphatase
5. DG(15:0/24:1(15Z)/0:0) + Tetracosanoyl-CoA   => TG(15:0/24:1(15Z)/24:0) + Coenzyme A; catalyst: Diacylglycerol O-acyltransferase

## Proteins
Glycerol-3-phosphate dehydrogenase [NAD(+)], cytoplasmic (GPD1, Q5EA88)

## Metabolites
Coenzyme A; DG(15:0/24:1(15Z)/0:0); Dihydroxyacetone phosphate; Glycerol 3-phosphate; Hydrogen Ion; LysoPA(15:0/0:0); NAD; NADH; Nervonoyl-CoA; PA(15:0/24:1(15Z)); Pentadecanoyl-CoA; Phosphate; Tetracosanoyl-CoA  ; TG(15:0/24:1(15Z)/24:0); Water

## References
PMID 16305752, PMID 16276094, PMID 11860120, PMID 19393038, PMID 11827942, PMID 12077321

Pathway: De Novo Triacylglycerol Biosynthesis TG(15:0/24:1(15Z)/24:0) (SMP0151588, PW153257)